Branched-Chain Amino Acid Biosynthesis in Vibrio cholerae O395
Subsystem of Vibrio cholerae O395 SEED model (ModelSEED/ProjectNotebooks), a genome-scale metabolic model of Vibrio cholerae O395. It holds 12 reactions and 11 genes.

1. L-threonine ammonia-lyase, EC 4.3.1.19
   L-Threonine => NH3 + 2-Oxobutyrate  (cytosol)
   Genes: peg.3023

2. (S)-2-Aceto-2-hydroxybutanoate pyruvate-lyase (carboxylating), EC 2.2.1.6
   2-Oxobutyrate + 2-Hydroxyethyl-ThPP <=> TPP + 2-Aceto-2-hydroxybutanoate  (cytosol)
   Genes: (peg.2657 and peg.2658) or (peg.3019 and peg.3020)

3. (S)-2-Aceto-2-hydroxybutanoate:NADP+ oxidoreductase (isomerizing), EC 1.1.1.86
   2-Aceto-2-hydroxybutanoate <=> (R)-3-Hydroxy-3-methyl-2-oxopentanoate  (cytosol)
   Genes: peg.3065

4. (R)-2,3-Dihydroxy-3-methylpentanoate:NADP+ oxidoreductase, EC 1.1.1.86
   NADP + 2,3-Dihydroxy-3-methylvalerate <=> NADPH + H+ + (R)-3-Hydroxy-3-methyl-2-oxopentanoate  (cytosol)
   Genes: peg.3065

5. (R)-2,3-Dihydroxy-3-methylbutanoate:NADP+ oxidoreductase, EC 1.1.1.86
   NADP + 2,3-Dihydroxy-isovalerate <=> NADPH + H+ + 2-Oxo-3-hydroxyisovalerate  (cytosol)
   Genes: peg.3065

6. 2-Acetolactate methylmutase, EC 5.4.99.3
   ALCTT <=> 2-Oxo-3-hydroxyisovalerate  (cytosol)
   Genes: peg.3065

7. 2,3-Dihydroxy-3-methylbutanoate hydro-lyase, EC 4.2.1.9
   2,3-Dihydroxy-isovalerate => H2O + 3-Methyl-2-oxobutanoate  (cytosol)
   Genes: peg.3022

8. 3-Carboxy-3-hydroxy-4-methylpentanoate 3-methyl-2-oxobutanoate-lyase, EC 2.3.3.13
   H2O + Acetyl-CoA + 3-Methyl-2-oxobutanoate => CoA + H+ + 2-Isopropylmalate  (cytosol)
   Genes: peg.2663

9. 2-Isopropylmalate hydro-lyase, EC 4.2.1.33
   2-Isopropylmalate <=> H2O + 2-Isopropylmaleate  (cytosol)
   Genes: peg.2665 and peg.2666

10. 3-Isopropylmalate hydro-lyase, EC 4.2.1.33
   3-Isopropylmalate <=> H2O + 2-Isopropylmaleate  (cytosol)
   Genes: peg.2665 and peg.2666

11. (R)-2,3-Dihydroxy-3-methylpentanoate hydro-lyase, EC 4.2.1.9
   2,3-Dihydroxy-3-methylvalerate => H2O + 3MOP  (cytosol)
   Genes: peg.3022

12. 3-Isopropylmalate:NAD+ oxidoreductase, EC 1.1.1.85
   NAD + 3-Isopropylmalate <=> NADH + H+ + 2-isopropyl-3-oxosuccinate  (cytosol)
   Genes: peg.2664

Genes: peg.2665, peg.2666, peg.2663, peg.3065, peg.3023, peg.3022, peg.2664, peg.2657, peg.2658, peg.3019, peg.3020